One subsystem of 32021.6 (emmamglass/PATHGENN), a genome-scale metabolic model of Campylobacter jejuni subsp. doylei: 8 reactions and 7 genes.
The model file names no subsystems; reactions are grouped by the subsystem or pathway that their identifiers have in BiGG, VMH, KEGG or MetaCyc, so a group may be only a fragment of its pathway.
The model names genes by KEGG entries, such as cjq:UC78_1556. These are probably homologs, not this organism's own genes.

- 5-Amino-6--5-phosphoribitylaminouracil + NADP <=> NADPH + H+ + 5-Amino-6--5-phosphoribosylaminouracil in the cytosol. 5-Amino-6-(5-Phosphoribitylamino)Uracil:Nadp+ 1'-Oxidoreductase (EC 1.1.1.193), encoded by cjq:UC78_1556.
- 3 H2O + GTP => PPi + Formate + 3 H+ + 2,5-Diamino-6-(5'-phosphoribosylamino)-4-pyrimidineone in the cytosol. GTP 7,8-8,9-dihydrolase (diphosphate-forming) (EC 3.5.4.25), encoded by cjd:JJD26997_0793 or cjd:JJD26997_1098.
- 2,5-Diamino-6-(5'-phosphoribosylamino)-4-pyrimidineone + H2O + H+ => 5-Amino-6--5-phosphoribosylaminouracil + NH3 in the cytosol. 2,5-Diamino-6-hydroxy-4-(5-phosphoribosylamino)-pyrimidine 2-aminohydrolase (EC 3.5.4.26), encoded by cjq:UC78_1556.
- D-Ribulose5-phosphate => Formate + H+ + 3-4-dihydroxy-2-butanone4-phosphate in the cytosol. 3,4-Dihydroxy-2-butanone 4-phosphate synthase (EC 4.1.99.12), encoded by cjd:JJD26997_1098.
- 3-4-dihydroxy-2-butanone4-phosphate + 4--1-D-Ribitylamino-5-aminouracil => 2 H2O + Phosphate + H+ + 6-7-Dimethyl-8--1-D-ribityllumazine in the cytosol. 5-amino-6-(D-ribitylamino)uracil butanedionetransferase (EC 2.5.1.78), encoded by cjd:JJD26997_1575.
- 2 6-7-Dimethyl-8--1-D-ribityllumazine + H+ => 4--1-D-Ribitylamino-5-aminouracil + Riboflavin in the cytosol. 6,7-Dimethyl-8-(1-D-ribityl)lumazine:6,7-dimethyl-8-(1-D-ribityl) (EC 2.5.1.9), encoded by cjd:JJD26997_0512.
- Riboflavin + ATP <=> FMN + ADP in the cytosol. ATP:riboflavin 5'-phosphotransferase (EC 2.7.1.26), encoded by sbr:SY1_23010 or cjd:JJD26997_1080.
- ATP + FMN => PPi + FAD in the cytosol. ATP:FMN adenylyltransferase (EC 2.7.7.2), encoded by sbr:SY1_23010 or cjd:JJD26997_1080.

Genes: sbr:SY1_23010, cjd:JJD26997_1080, cjd:JJD26997_0512, cjd:JJD26997_1575, cjq:UC78_1556, cjd:JJD26997_0793, cjd:JJD26997_1098

Subsystem: Riboflavin metabolism